Thalassiosira pseudonana CCMP 1335, acclimated to 200 umol photons m-2 s-1 (jzavorskas/GCB_Diatom): Fatty acid degradation, peroxisome
Organism: Thalassiosira pseudonana
100 reactions and 10 genes.

reaction | equation | compartment | EC | gene rule | PMID
Catalase | 2 Hydrogen peroxide => 2 H2O + Oxygen | peroxisome | 1.11.1.6 | G_Thaps3a_38484 [Thaps3a_38484] | -
Long chain acyl-CoA synthetase (20:0) | ATP + CoA + Eicosanoate (C20:0) => Diphosphate + Eicosanoyl-CoA + AMP | peroxisome | 6.2.1.3 | G_Thaps3a_29867 [Thaps3a_29867] | -
Acyl-CoA oxidase (20:0) | Eicosanoyl-CoA + FAD, oxidized => FADH2, reduced + (2E)-eicosenoyl-CoA | peroxisome | 1.3.3.6 | G_Thaps3a_9013 [Thaps3a_9013] | -
Enoyl-CoA hydratase (20:1(2E)) | H2O + (2E)-eicosenoyl-CoA => 3-hydroxyeicosanoyl-CoA | peroxisome | 4.2.1.17 | G_Thaps3a_24821 [Thaps3a_24821] or G_Thaps3a_21461 [Thaps3a_21461] | -
3-hydroxacyl-CoA dehydrogenase (20:0) | NAD+ + 3-hydroxyeicosanoyl-CoA => H+ + NADH + 3-oxo-eicosanoyl-CoA | peroxisome | 1.1.1.35 | G_Thaps3a_21461 [Thaps3a_21461] | -
Beta-ketoacyl CoA thiolase (20:0) | CoA + 3-oxo-eicosanoyl-CoA => Acetyl-CoA + Octadecanoyl-CoA | peroxisome | 2.3.1.16 | G_Thaps3a_259055 [Thaps3a_259055] or G_Thaps3a_36742 [Thaps3a_36742] | -
Carnitine acyltransferase (Acetyl-CoA) | Acetyl-CoA + L-Carnitine => CoA + Acetyl-l-carnitine | peroxisome | 2.3.1.7 | - | -
Acyl-CoA oxidase (18:0) | FAD, oxidized + Octadecanoyl-CoA => FADH2, reduced + (2E)-octadecenoyl-CoA | peroxisome | 1.3.3.6 | G_Thaps3a_9013 [Thaps3a_9013] | -
Peroxide from FADH2 (sponaneous) | Oxygen + FADH2, reduced => Hydrogen peroxide + FAD, oxidized | peroxisome | - | - | -
Acyl-CoA oxidase (24:0) | Tetracosanoyl-CoA + FAD, oxidized => FADH2, reduced + (2E)-tetracosenoyl-CoA | peroxisome | 1.3.3.6 | G_Thaps3a_9013 [Thaps3a_9013] | -
Enoyl-CoA hydratase (24:1(2E)) | H2O + (2E)-tetracosenoyl-CoA => 3-hydroxytetracosanoyl-CoA | peroxisome | 4.2.1.17 | G_Thaps3a_24821 [Thaps3a_24821] or G_Thaps3a_21461 [Thaps3a_21461] | -
3-hydroxacyl-CoA dehydrogenase (24:0) | NAD+ + 3-hydroxytetracosanoyl-CoA => H+ + NADH + 3-oxo-tetracosanoyl-CoA | peroxisome | 1.1.1.35 | G_Thaps3a_21461 [Thaps3a_21461] | -
Beta-ketoacyl CoA thiolase (24:0) | CoA + 3-oxo-tetracosanoyl-CoA => Acetyl-CoA + Docosanoyl-CoA | peroxisome | 2.3.1.16 | G_Thaps3a_259055 [Thaps3a_259055] or G_Thaps3a_36742 [Thaps3a_36742] | -
Acyl-CoA oxidase (22:0) | Docosanoyl-CoA + FAD, oxidized => FADH2, reduced + (2E)-docosenoyl-CoA | peroxisome | 1.3.3.6 | G_Thaps3a_9013 [Thaps3a_9013] | -
Enoyl-CoA hydratase (22:1(2E)) | H2O + (2E)-docosenoyl-CoA => 3-hydroxydocosanoyl-CoA | peroxisome | 4.2.1.17 | G_Thaps3a_24821 [Thaps3a_24821] or G_Thaps3a_21461 [Thaps3a_21461] | -
3-hydroxacyl-CoA dehydrogenase (22:0) | NAD+ + 3-hydroxydocosanoyl-CoA => H+ + NADH + 3-oxo-docosanoyl-CoA | peroxisome | 1.1.1.35 | G_Thaps3a_21461 [Thaps3a_21461] | -
Beta-ketoacyl CoA thiolase (22:0) | CoA + 3-oxo-docosanoyl-CoA => Acetyl-CoA + Eicosanoyl-CoA | peroxisome | 2.3.1.16 | G_Thaps3a_259055 [Thaps3a_259055] or G_Thaps3a_36742 [Thaps3a_36742] | -
Acyl-CoA oxidase (16:0) | FAD, oxidized + Palmitoyl-CoA (C16:0) => FADH2, reduced + (2E)-hexadecenoyl-CoA | peroxisome | 1.3.3.6 | G_Thaps3a_9013 [Thaps3a_9013] | -
Enoyl-CoA hydratase (16:1(2E)) | H2O + (2E)-hexadecenoyl-CoA => 3-hydroxyhexadecanoyl-CoA | peroxisome | 4.2.1.17, 4.2.1.74 | G_Thaps3a_24821 [Thaps3a_24821] or G_Thaps3a_21461 [Thaps3a_21461] | -
3-hydroxacyl-CoA dehydrogenase (16:0) | NAD+ + 3-hydroxyhexadecanoyl-CoA => H+ + NADH + 3-oxo-hexadecanoyl-CoA | peroxisome | 1.1.1.35, 1.1.1.211 | G_Thaps3a_21461 [Thaps3a_21461] | -
Beta-ketoacyl CoA thiolase (16:0) | CoA + 3-oxo-hexadecanoyl-CoA => Acetyl-CoA + Tetradecanoyl-CoA (C14:0) | peroxisome | 2.3.1.16 | G_Thaps3a_259055 [Thaps3a_259055] or G_Thaps3a_36742 [Thaps3a_36742] | -
Acyl-CoA oxidase (14:0) | FAD, oxidized + Tetradecanoyl-CoA (C14:0) => FADH2, reduced + (2E)-tetradecenoyl-CoA | peroxisome | 1.3.3.6 | G_Thaps3a_9013 [Thaps3a_9013] | -
Enoyl-CoA hydratase (14:1(2E)) | H2O + (2E)-tetradecenoyl-CoA => 3-hydroxytetradecanoyl-CoA | peroxisome | 4.2.1.17, 4.2.1.74 | G_Thaps3a_24821 [Thaps3a_24821] or G_Thaps3a_21461 [Thaps3a_21461] | -
3-hydroxacyl-CoA dehydrogenase (14:0) | NAD+ + 3-hydroxytetradecanoyl-CoA => H+ + NADH + 3-oxo-tetradecanoyl-CoA | peroxisome | 1.1.1.35, 1.1.1.211 | G_Thaps3a_21461 [Thaps3a_21461] | -
Beta-ketoacyl CoA thiolase (14:0) | CoA + 3-oxo-tetradecanoyl-CoA => Acetyl-CoA + Dodecanoyl-CoA (C12:0) | peroxisome | 2.3.1.16 | G_Thaps3a_259055 [Thaps3a_259055] or G_Thaps3a_36742 [Thaps3a_36742] | -
Acyl-CoA oxidase (12:0) | FAD, oxidized + Dodecanoyl-CoA (C12:0) => FADH2, reduced + (2E)-dodecaenoyl-CoA | peroxisome | 1.3.3.6 | G_Thaps3a_9013 [Thaps3a_9013] | -
Enoyl-CoA hydratase (12:1(2E)) | H2O + (2E)-dodecaenoyl-CoA => 3-hydroxydodecanoyl-CoA | peroxisome | 4.2.1.17, 4.2.1.74 | G_Thaps3a_24821 [Thaps3a_24821] or G_Thaps3a_21461 [Thaps3a_21461] | -
3-hydroxacyl-CoA dehydrogenase (12:0) | NAD+ + 3-hydroxydodecanoyl-CoA => H+ + NADH + 3-oxo-dodecanoyl-CoA | peroxisome | 1.1.1.35, 1.1.1.211 | G_Thaps3a_21461 [Thaps3a_21461] | -
Beta-ketoacyl CoA thiolase (12:0) | CoA + 3-oxo-dodecanoyl-CoA => Acetyl-CoA + Decanoyl-CoA | peroxisome | 2.3.1.16 | G_Thaps3a_259055 [Thaps3a_259055] or G_Thaps3a_36742 [Thaps3a_36742] | -
Acyl-CoA oxidase (10:0) | FAD, oxidized + Decanoyl-CoA => FADH2, reduced + (2E)-decenoyl-CoA | peroxisome | 1.3.3.6 | G_Thaps3a_9013 [Thaps3a_9013] | -
Enoyl-CoA hydratase (10:1(2E)) | H2O + (2E)-decenoyl-CoA => 3-hydroxydecanoyl-CoA | peroxisome | 4.2.1.17, 4.2.1.74 | G_Thaps3a_24821 [Thaps3a_24821] or G_Thaps3a_21461 [Thaps3a_21461] | -
3-hydroxacyl-CoA dehydrogenase (10:0) | NAD+ + 3-hydroxydecanoyl-CoA => H+ + NADH + 3-oxo-decanoyl-CoA | peroxisome | 1.1.1.35, 1.1.1.211 | G_Thaps3a_21461 [Thaps3a_21461] | -
Beta-ketoacyl CoA thiolase (10:0) | CoA + 3-oxo-decanoyl-CoA => Acetyl-CoA + Octanoyl-CoA (C8:0) | peroxisome | 2.3.1.16 | G_Thaps3a_259055 [Thaps3a_259055] or G_Thaps3a_36742 [Thaps3a_36742] | -
Acyl-CoA oxidase (20:4(5Z,8Z,11Z,14Z)) | (5Z,8Z,11Z,14Z)-eicosatetraenoyl-CoA + FAD, oxidized => FADH2, reduced + (2E,5Z,8Z,11Z,14Z)-eicosapentaenoyl-CoA | peroxisome | 1.3.3.6 | G_Thaps3a_9013 [Thaps3a_9013] | -
Enoyl-CoA hydratase (20:5(2E,5Z,8Z,11Z,14Z)) | H2O + (2E,5Z,8Z,11Z,14Z)-eicosapentaenoyl-CoA => 3-hydroxy-(5Z,8Z,11Z,14Z)-eicosatetraenoyl-CoA | peroxisome | 4.2.1.17 | G_Thaps3a_24821 [Thaps3a_24821] or G_Thaps3a_21461 [Thaps3a_21461] | -
3-hydroxacyl-CoA dehydrogenase (20:4 3-hydroxy-(5Z,8Z,11Z,14Z)) | NAD+ + 3-hydroxy-(5Z,8Z,11Z,14Z)-eicosatetraenoyl-CoA => H+ + NADH + 3-oxo-(5Z,8Z,11Z,14Z)-eicosatetraenoyl-CoA | peroxisome | 1.1.1.35 | G_Thaps3a_21461 [Thaps3a_21461] | -
Beta-ketoacyl CoA thiolase (20:4 3-oxo-(5Z,8Z,11Z,14Z)) | CoA + 3-oxo-(5Z,8Z,11Z,14Z)-eicosatetraenoyl-CoA => Acetyl-CoA + (3Z,6Z,9Z,12Z)-octadecatetraenoyl-CoA | peroxisome | 2.3.1.16 | G_Thaps3a_259055 [Thaps3a_259055] or G_Thaps3a_36742 [Thaps3a_36742] | -
Delta-3(Z)-Delta-2(E)-enoyl-CoA isomerase (18:4(3Z,6Z,9Z,12Z)) | (3Z,6Z,9Z,12Z)-octadecatetraenoyl-CoA => (2E,6Z,9Z,12Z)-octadecatetraenoyl-CoA | peroxisome | 5.3.3.8 | G_Thaps3a_21461 [Thaps3a_21461] | -
Enoyl-CoA hydratase (18:4(2E,6Z,9Z,12Z)) | H2O + (2E,6Z,9Z,12Z)-octadecatetraenoyl-CoA => 3-hydroxy-(6Z,9Z,12Z)-octadecatrienoyl-CoA | peroxisome | 4.2.1.17, 4.2.1.74 | G_Thaps3a_24821 [Thaps3a_24821] or G_Thaps3a_21461 [Thaps3a_21461] | -
3-hydroxacyl-CoA dehydrogenase (18:3 3-hydroxy-(6Z,9Z,12Z)) | NAD+ + 3-hydroxy-(6Z,9Z,12Z)-octadecatrienoyl-CoA => H+ + NADH + 3-oxo-(6Z,9Z,12Z)-octadecatrienoyl-CoA | peroxisome | 1.1.1.35, 1.1.1.211 | G_Thaps3a_21461 [Thaps3a_21461] | -
Beta-ketoacyl CoA thiolase (18:3 3-oxo-(6Z,9Z,12Z)) | CoA + 3-oxo-(6Z,9Z,12Z)-octadecatrienoyl-CoA => Acetyl-CoA + (4Z,7Z,10Z)-hexadecatrienoyl-CoA | peroxisome | 2.3.1.16 | G_Thaps3a_259055 [Thaps3a_259055] or G_Thaps3a_36742 [Thaps3a_36742] | -
Acyl-CoA oxidase (16:3(4Z,7Z,10Z)) | FAD, oxidized + (4Z,7Z,10Z)-hexadecatrienoyl-CoA => FADH2, reduced + (2E,4Z,7Z,10Z)-hexadecatetraenoyl-CoA | peroxisome | 1.3.3.6 | G_Thaps3a_9013 [Thaps3a_9013] | -
2,4-dienoyl-CoA reductase (NADPH) (16:4(2E,4Z,7Z,10Z)) | H+ + (2E,4Z,7Z,10Z)-hexadecatetraenoyl-CoA + NADPH => NADP+ + (3E,7Z,10Z)-hexadecatrienoyl-CoA | peroxisome | 1.3.1.34 | G_Thaps3a_23793 [Thaps3a_23793] or G_Thaps3a_264341 [Thaps3a_264341] or G_Thaps3u_1689 [Thaps3u_1689] | -
Delta-3(Z)-Delta-2(E)-enoyl-CoA isomerase (16:3(3E,7Z,10Z)) | (3E,7Z,10Z)-hexadecatrienoyl-CoA => (2E,7Z,10Z)-hexadecatrienoyl-CoA | peroxisome | 5.3.3.8 | G_Thaps3a_21461 [Thaps3a_21461] | -
Enoyl-CoA hydratase (16:3(2E,7Z,10Z)) | H2O + (2E,7Z,10Z)-hexadecatrienoyl-CoA => 3-hydroxy-(7Z,10Z)-hexadecadienoyl-CoA | peroxisome | 4.2.1.17, 4.2.1.74 | G_Thaps3a_24821 [Thaps3a_24821] or G_Thaps3a_21461 [Thaps3a_21461] | -
3-hydroxacyl-CoA dehydrogenase (16:2 3-hydroxy-(7Z,10Z)) | NAD+ + 3-hydroxy-(7Z,10Z)-hexadecadienoyl-CoA => H+ + NADH + 3-oxo-(7Z,10Z)-hexadecadienoyl-CoA | peroxisome | 1.1.1.35, 1.1.1.211 | G_Thaps3a_21461 [Thaps3a_21461] | -
Beta-ketoacyl CoA thiolase (16:2 3-oxo-(7Z,10Z)) | CoA + 3-oxo-(7Z,10Z)-hexadecadienoyl-CoA => Acetyl-CoA + (5Z,8Z)-tetradecadienoyl-CoA | peroxisome | 2.3.1.16 | G_Thaps3a_259055 [Thaps3a_259055] or G_Thaps3a_36742 [Thaps3a_36742] | -
Acyl-CoA oxidase (14:2(5Z,8Z)) | FAD, oxidized + (5Z,8Z)-tetradecadienoyl-CoA => FADH2, reduced + (2E,5Z,8Z)-tetradecatrienoyl-CoA | peroxisome | 1.3.3.6 | G_Thaps3a_9013 [Thaps3a_9013] | -
Enoyl-CoA hydratase (14:3(2E,5Z,8Z)) | H2O + (2E,5Z,8Z)-tetradecatrienoyl-CoA => 3-hydroxy-(5Z,8Z)-tetradecadienoyl-CoA | peroxisome | 4.2.1.17, 4.2.1.74 | G_Thaps3a_24821 [Thaps3a_24821] or G_Thaps3a_21461 [Thaps3a_21461] | -
3-hydroxacyl-CoA dehydrogenase (14:2 3-hydroxy-(5Z,8Z)) | NAD+ + 3-hydroxy-(5Z,8Z)-tetradecadienoyl-CoA => H+ + NADH + 3-oxo-(5Z,8Z)-tetradecadienoyl-CoA | peroxisome | 1.1.1.35, 1.1.1.211 | G_Thaps3a_21461 [Thaps3a_21461] | -
Beta-ketoacyl CoA thiolase (14:2 3-oxo-(5Z,8Z)) | CoA + 3-oxo-(5Z,8Z)-tetradecadienoyl-CoA => Acetyl-CoA + (3Z,6Z)-dodecadienoyl-CoA | peroxisome | 2.3.1.16 | G_Thaps3a_259055 [Thaps3a_259055] or G_Thaps3a_36742 [Thaps3a_36742] | -
Delta-3(Z)-Delta-2(E)-enoyl-CoA isomerase (12:2(3Z,6Z)) | (3Z,6Z)-dodecadienoyl-CoA => (2E,6Z)-dodecadienoyl-CoA | peroxisome | 5.3.3.8 | G_Thaps3a_21461 [Thaps3a_21461] | -
Enoyl-CoA hydratase (12:2(2E,6Z)) | H2O + (2E,6Z)-dodecadienoyl-CoA => 3-hydroxy-(6Z)-dodecenoyl-CoA | peroxisome | 4.2.1.17, 4.2.1.74 | G_Thaps3a_24821 [Thaps3a_24821] or G_Thaps3a_21461 [Thaps3a_21461] | -
3-hydroxacyl-CoA dehydrogenase (12:1 3-hydroxy-(6Z)) | NAD+ + 3-hydroxy-(6Z)-dodecenoyl-CoA => H+ + NADH + 3-oxo-(6Z)-dodecenoyl-CoA | peroxisome | 1.1.1.35, 1.1.1.211 | G_Thaps3a_21461 [Thaps3a_21461] | -
Beta-ketoacyl CoA thiolase (12:1 3-oxo-(6Z)) | CoA + 3-oxo-(6Z)-dodecenoyl-CoA => Acetyl-CoA + (4Z)-decenoyl-CoA | peroxisome | 2.3.1.16 | G_Thaps3a_259055 [Thaps3a_259055] or G_Thaps3a_36742 [Thaps3a_36742] | -
Acyl-CoA oxidase (10:1(4Z)) | FAD, oxidized + (4Z)-decenoyl-CoA => FADH2, reduced + (2E,4Z)-decadienoyl-CoA | peroxisome | 1.3.3.6 | G_Thaps3a_9013 [Thaps3a_9013] | -
2,4-dienoyl-CoA reductase (NADPH) (10:2(2E,4Z)) | H+ + NADPH + (2E,4Z)-decadienoyl-CoA => NADP+ + (3E)-decenoyl-CoA | peroxisome | 1.3.1.34 | G_Thaps3a_23793 [Thaps3a_23793] or G_Thaps3a_264341 [Thaps3a_264341] or G_Thaps3u_1689 [Thaps3u_1689] | -
Delta-3(Z)-Delta-2(E)-enoyl-CoA isomerase (10:1(3E)) | (3E)-decenoyl-CoA => (2E)-decenoyl-CoA | peroxisome | 5.3.3.8 | G_Thaps3a_21461 [Thaps3a_21461] | -
Acyl-CoA oxidase (20:5(5Z,8Z,11Z,14Z,17Z)) | (5Z,8Z,11Z,14Z,17Z)-eicosapentaenoyl-CoA + FAD, oxidized => FADH2, reduced + (2E,5Z,8Z,11Z,14Z,17Z)-eicosahexaenoyl-CoA | peroxisome | 1.3.3.6 | G_Thaps3a_9013 [Thaps3a_9013] | -
Enoyl-CoA hydratase (20:6(2E,5Z,8Z,11Z,14Z,17Z)) | H2O + (2E,5Z,8Z,11Z,14Z,17Z)-eicosahexaenoyl-CoA => 3-hydroxy-(5Z,8Z,11Z,14Z,17Z)-eicosapentaenoyl-CoA | peroxisome | 4.2.1.17 | G_Thaps3a_24821 [Thaps3a_24821] or G_Thaps3a_21461 [Thaps3a_21461] | -
3-hydroxacyl-CoA dehydrogenase (20:5 3-hydroxy-(5Z,8Z,11Z,14Z,17Z)) | NAD+ + 3-hydroxy-(5Z,8Z,11Z,14Z,17Z)-eicosapentaenoyl-CoA => H+ + NADH + 3-oxo-(5Z,8Z,11Z,14Z,17Z)-eicosapentaenoyl-CoA | peroxisome | 1.1.1.35 | G_Thaps3a_21461 [Thaps3a_21461] | -
Beta-ketoacyl CoA thiolase (20:5 3-oxo-(5Z,8Z,11Z,14Z,17Z)) | CoA + 3-oxo-(5Z,8Z,11Z,14Z,17Z)-eicosapentaenoyl-CoA => Acetyl-CoA + (3Z,6Z,9Z,12Z,15Z)-octadecapentaenoyl-CoA | peroxisome | 2.3.1.16 | G_Thaps3a_259055 [Thaps3a_259055] or G_Thaps3a_36742 [Thaps3a_36742] | -
Delta-3(Z)-Delta-2(E)-enoyl-CoA isomerase (18:5(3Z,6Z,9Z,12Z,15Z)) | (3Z,6Z,9Z,12Z,15Z)-octadecapentaenoyl-CoA => (2E,6Z,9Z,12Z,15Z)-octadecapentaenoyl-CoA | peroxisome | 5.3.3.8 | G_Thaps3a_21461 [Thaps3a_21461] | -
Enoyl-CoA hydratase (18:5(2E,6Z,9Z,12Z,15Z)) | H2O + (2E,6Z,9Z,12Z,15Z)-octadecapentaenoyl-CoA => 3-hydroxy-(6Z,9Z,12Z,15Z)-octadecatetraenoyl-CoA | peroxisome | 4.2.1.17 | G_Thaps3a_24821 [Thaps3a_24821] or G_Thaps3a_21461 [Thaps3a_21461] | -
3-hydroxacyl-CoA dehydrogenase (18:4 3-hydroxy-(6Z,9Z,12Z,15Z)) | NAD+ + 3-hydroxy-(6Z,9Z,12Z,15Z)-octadecatetraenoyl-CoA => H+ + NADH + 3-oxo-(6Z,9Z,12Z,15Z)-octadecatetraenoyl-CoA | peroxisome | 1.1.1.35 | G_Thaps3a_21461 [Thaps3a_21461] | -
Beta-ketoacyl CoA thiolase (18:4 3-oxo-(6Z,9Z,12Z,15Z)) | CoA + 3-oxo-(6Z,9Z,12Z,15Z)-octadecatetraenoyl-CoA => Acetyl-CoA + (4Z,7Z,10Z,13Z)-hexadecatetraenoyl-CoA | peroxisome | 2.3.1.16 | G_Thaps3a_259055 [Thaps3a_259055] or G_Thaps3a_36742 [Thaps3a_36742] | -
Acyl-CoA oxidase (16:4(4Z,7Z,10Z,13Z)) | FAD, oxidized + (4Z,7Z,10Z,13Z)-hexadecatetraenoyl-CoA => FADH2, reduced + (2E,4Z,7Z,10Z,13Z)-hexadecapentaenoyl-CoA | peroxisome | 1.3.3.6 | G_Thaps3a_9013 [Thaps3a_9013] | -
2,4-dienoyl-CoA reductase (NADPH) (16:5(2E,4Z,7Z,10Z,13Z)) | H+ + NADPH + (2E,4Z,7Z,10Z,13Z)-hexadecapentaenoyl-CoA => NADP+ + (3E,7Z,10Z,13Z)-hexadecatetraenoyl-CoA | peroxisome | 1.3.1.34 | G_Thaps3a_23793 [Thaps3a_23793] or G_Thaps3a_264341 [Thaps3a_264341] or G_Thaps3u_1689 [Thaps3u_1689] | -
Delta-3(Z)-Delta-2(E)-enoyl-CoA isomerase (16:4(3E,7Z,10Z,13Z)) | (3E,7Z,10Z,13Z)-hexadecatetraenoyl-CoA => (2E,7Z,10Z,13Z)-hexadecatetraenoyl-CoA | peroxisome | 5.3.3.8 | G_Thaps3a_21461 [Thaps3a_21461] | -
Enoyl-CoA hydratase (16:4(2E,7Z,10Z,13Z)) | H2O + (2E,7Z,10Z,13Z)-hexadecatetraenoyl-CoA => 3-hydroxy-(7Z,10Z,13Z)-hexadecatrienoyl-CoA | peroxisome | 4.2.1.17, 4.2.1.74 | G_Thaps3a_24821 [Thaps3a_24821] or G_Thaps3a_21461 [Thaps3a_21461] | -
3-hydroxacyl-CoA dehydrogenase (16:3 3-hydroxy-(7Z,10Z,13Z)) | NAD+ + 3-hydroxy-(7Z,10Z,13Z)-hexadecatrienoyl-CoA => H+ + NADH + 3-oxo-(7Z,10Z,13Z)-hexadecatrienoyl-CoA | peroxisome | 1.1.1.35, 1.1.1.211 | G_Thaps3a_21461 [Thaps3a_21461] | -
Beta-ketoacyl CoA thiolase (16:3 3-oxo-(7Z,10Z,13Z)) | CoA + 3-oxo-(7Z,10Z,13Z)-hexadecatrienoyl-CoA => Acetyl-CoA + (5Z,8Z,11Z)-tetradecatrienoyl-CoA | peroxisome | 2.3.1.16 | G_Thaps3a_259055 [Thaps3a_259055] or G_Thaps3a_36742 [Thaps3a_36742] | -
Acyl-CoA oxidase (14:3(5Z,8Z,11Z)) | FAD, oxidized + (5Z,8Z,11Z)-tetradecatrienoyl-CoA => FADH2, reduced + (2E,5Z,8Z,11Z)-tetradecatetraenoyl-CoA | peroxisome | 1.3.3.6 | G_Thaps3a_9013 [Thaps3a_9013] | -
Enoyl-CoA hydratase (14:4(2E,5Z,8Z,11Z)) | H2O + (2E,5Z,8Z,11Z)-tetradecatetraenoyl-CoA => 3-hydroxy-(5Z,8Z,11Z)-tetradecatrienoyl-CoA | peroxisome | 4.2.1.17, 4.2.1.74 | G_Thaps3a_24821 [Thaps3a_24821] or G_Thaps3a_21461 [Thaps3a_21461] | -
3-hydroxacyl-CoA dehydrogenase (14:3 3-hydroxy-(5Z,8Z,11Z)) | NAD+ + 3-hydroxy-(5Z,8Z,11Z)-tetradecatrienoyl-CoA => H+ + NADH + 3-oxo-(5Z,8Z,11Z)-tetradecatrienoyl-CoA | peroxisome | 1.1.1.35, 1.1.1.211 | G_Thaps3a_21461 [Thaps3a_21461] | -
Beta-ketoacyl CoA thiolase (14:3 3-oxo-(5Z,8Z,11Z)) | CoA + 3-oxo-(5Z,8Z,11Z)-tetradecatrienoyl-CoA => Acetyl-CoA + (3Z,6Z,9Z)-dodecatrienoyl-CoA | peroxisome | 2.3.1.16 | G_Thaps3a_259055 [Thaps3a_259055] or G_Thaps3a_36742 [Thaps3a_36742] | -
Delta-3(Z)-Delta-2(E)-enoyl-CoA isomerase (12:3(3Z,6Z,9Z)) | (3Z,6Z,9Z)-dodecatrienoyl-CoA => (2E,6Z,9Z)-dodecatrienoyl-CoA | peroxisome | 5.3.3.8 | G_Thaps3a_21461 [Thaps3a_21461] | -
Enoyl-CoA hydratase (12:3(2E,6Z,9Z)) | H2O + (2E,6Z,9Z)-dodecatrienoyl-CoA => 3-hydroxy-(6Z,9Z)-dodecadienoyl-CoA | peroxisome | 4.2.1.17, 4.2.1.74 | G_Thaps3a_24821 [Thaps3a_24821] or G_Thaps3a_21461 [Thaps3a_21461] | -
3-hydroxacyl-CoA dehydrogenase (12:2 3-hydroxy-(6Z,9Z)) | NAD+ + 3-hydroxy-(6Z,9Z)-dodecadienoyl-CoA => H+ + NADH + 3-oxo-(6Z,9Z)-dodecadienoyl-CoA | peroxisome | 1.1.1.35, 1.1.1.211 | G_Thaps3a_21461 [Thaps3a_21461] | -
Beta-ketoacyl CoA thiolase (12:2 3-oxo-(6Z,9Z)) | CoA + 3-oxo-(6Z,9Z)-dodecadienoyl-CoA => Acetyl-CoA + (4Z,7Z)-decadienoyl-CoA | peroxisome | 2.3.1.16 | G_Thaps3a_259055 [Thaps3a_259055] or G_Thaps3a_36742 [Thaps3a_36742] | -
Acyl-CoA oxidase (10:2(4Z,7Z)) | FAD, oxidized + (4Z,7Z)-decadienoyl-CoA => FADH2, reduced + (2E,4Z,7Z)-decatrienoyl-CoA | peroxisome | 1.3.3.6 | G_Thaps3a_9013 [Thaps3a_9013] | -
2,4-dienoyl-CoA reductase (NADPH) (10:3(2E,4Z,7Z)) | H+ + NADPH + (2E,4Z,7Z)-decatrienoyl-CoA => NADP+ + (3E,7Z)-decadienoyl-CoA | peroxisome | 1.3.1.34 | G_Thaps3a_23793 [Thaps3a_23793] or G_Thaps3a_264341 [Thaps3a_264341] or G_Thaps3u_1689 [Thaps3u_1689] | -
Delta-3(Z)-Delta-2(E)-enoyl-CoA isomerase (10:2(3E,7Z)) | (3E,7Z)-decadienoyl-CoA => (2E,7Z)-decadienoyl-CoA | peroxisome | 5.3.3.8 | G_Thaps3a_21461 [Thaps3a_21461] | -
Enoyl-CoA hydratase (10:2(2E,7Z)) | H2O + (2E,7Z)-decadienoyl-CoA => 3-hydroxy-(7Z)-decenoyl-CoA | peroxisome | 4.2.1.17, 4.2.1.74 | G_Thaps3a_24821 [Thaps3a_24821] or G_Thaps3a_21461 [Thaps3a_21461] | -
3-hydroxacyl-CoA dehydrogenase (10:1 3-hydroxy-(7Z)) | NAD+ + 3-hydroxy-(7Z)-decenoyl-CoA => H+ + NADH + 3-oxo-(7Z)-decenoyl-CoA | peroxisome | 1.1.1.35, 1.1.1.211 | G_Thaps3a_21461 [Thaps3a_21461] | -
Beta-ketoacyl CoA thiolase (10:1 3-oxo-(7Z)) | CoA + 3-oxo-(7Z)-decenoyl-CoA => Acetyl-CoA + (5Z)-octenoyl-CoA | peroxisome | 2.3.1.16 | G_Thaps3a_259055 [Thaps3a_259055] or G_Thaps3a_36742 [Thaps3a_36742] | -
Acyl-CoA oxidase (22:6(4Z,7Z,10Z,13Z,16Z,19Z)) | (4Z,7Z,10Z,13Z,16Z,19Z)-docosahexaenoyl-CoA + FAD, oxidized => FADH2, reduced + (2E,4Z,7Z,10Z,13Z,16Z,19Z)-docosaheptaenoyl-CoA | peroxisome | 1.3.3.6 | G_Thaps3a_9013 [Thaps3a_9013] | -
2,4-dienoyl-CoA reductase (NADPH) (22:7(2E,4Z,7Z,10Z,13Z,16Z,19Z)) | H+ + NADPH + (2E,4Z,7Z,10Z,13Z,16Z,19Z)-docosaheptaenoyl-CoA => NADP+ + (3E,7Z,10Z,13Z,16Z,19Z)-docosahexaenoyl-CoA | peroxisome | 1.3.1.34 | G_Thaps3a_23793 [Thaps3a_23793] or G_Thaps3a_264341 [Thaps3a_264341] or G_Thaps3u_1689 [Thaps3u_1689] | -
Delta-3(Z)-Delta-2(E)-enoyl-CoA isomerase (22:6(3E,7Z,10Z,13Z,16Z,19Z)) | (3E,7Z,10Z,13Z,16Z,19Z)-docosahexaenoyl-CoA => (2E,7Z,10Z,13Z,16Z,19Z)-docosahexaenoyl-CoA | peroxisome | 5.3.3.8 | G_Thaps3a_21461 [Thaps3a_21461] | -
Enoyl-CoA hydratase (22:6(2E,7Z,10Z,13Z,16Z,19Z)) | H2O + (2E,7Z,10Z,13Z,16Z,19Z)-docosahexaenoyl-CoA => 3-hydroxy-(7Z,10Z,13Z,16Z,19Z)-docosapentaenoyl-CoA | peroxisome | 4.2.1.17 | G_Thaps3a_24821 [Thaps3a_24821] or G_Thaps3a_21461 [Thaps3a_21461] | -
3-hydroxacyl-CoA dehydrogenase (22:5 3-hydroxy-(7Z,10Z,13Z,16Z,19Z)) | NAD+ + 3-hydroxy-(7Z,10Z,13Z,16Z,19Z)-docosapentaenoyl-CoA => H+ + NADH + 3-oxo-(7Z,10Z,13Z,16Z,19Z)-docosapentaenoyl-CoA | peroxisome | 1.1.1.35 | G_Thaps3a_21461 [Thaps3a_21461] | -
Beta-ketoacyl CoA thiolase (22:5 3-oxo-(7Z,10Z,13Z,16Z,19Z)) | CoA + 3-oxo-(7Z,10Z,13Z,16Z,19Z)-docosapentaenoyl-CoA => Acetyl-CoA + (5Z,8Z,11Z,14Z,17Z)-eicosapentaenoyl-CoA | peroxisome | 2.3.1.16 | G_Thaps3a_259055 [Thaps3a_259055] or G_Thaps3a_36742 [Thaps3a_36742] | -
Enoyl-CoA hydratase (18:1(2E)) | H2O + (2E)-octadecenoyl-CoA => 3-hydroxyoctadecanoyl-CoA | peroxisome | 4.2.1.17, 4.2.1.74 | G_Thaps3a_24821 [Thaps3a_24821] or G_Thaps3a_21461 [Thaps3a_21461] | -
3-hydroxacyl-CoA dehydrogenase (18:0) | NAD+ + 3-hydroxyoctadecanoyl-CoA => H+ + NADH + 3-oxo-octadecanoyl-CoA | peroxisome | 1.1.1.35, 1.1.1.211 | G_Thaps3a_21461 [Thaps3a_21461] | -
Beta-ketoacyl CoA thiolase (18:0) | CoA + 3-oxo-octadecanoyl-CoA => Acetyl-CoA + Palmitoyl-CoA (C16:0) | peroxisome | 2.3.1.16 | G_Thaps3a_259055 [Thaps3a_259055] or G_Thaps3a_36742 [Thaps3a_36742] | -
Long chain acyl-CoA synthetase (20:4(5Z,8Z,11Z,14Z)) | ATP + CoA + (5Z,8Z,11Z,14Z)-eicosatetraenoic acid => Diphosphate + AMP + (5Z,8Z,11Z,14Z)-eicosatetraenoyl-CoA | peroxisome | 6.2.1.3 | G_Thaps3a_29867 [Thaps3a_29867] | -
Long chain acyl-CoA synthetase (20:5(5Z,8Z,11Z,14Z,17Z)) | ATP + CoA + (5Z,8Z,11Z,14Z,17Z)-eicosapentaenoic acid => Diphosphate + AMP + (5Z,8Z,11Z,14Z,17Z)-eicosapentaenoyl-CoA | peroxisome | 6.2.1.3 | G_Thaps3a_29867 [Thaps3a_29867] | -
Long chain acyl-CoA synthetase (22:0) | ATP + CoA + Docosanoate (C22:0) => Diphosphate + AMP + Docosanoyl-CoA | peroxisome | 6.2.1.3 | G_Thaps3a_29867 [Thaps3a_29867] | -
Long chain acyl-CoA synthetase (22:6(4Z,7Z,10Z,13Z,16Z,19Z)) | ATP + CoA + (4Z,7Z,10Z,13Z,16Z,19Z)-docosahexaenoate => Diphosphate + AMP + (4Z,7Z,10Z,13Z,16Z,19Z)-docosahexaenoyl-CoA | peroxisome | 6.2.1.3 | G_Thaps3a_29867 [Thaps3a_29867] | -
Long chain acyl-CoA synthetase (24:0) | ATP + CoA + Tetracosanoate (C24:0) => Diphosphate + AMP + Tetracosanoyl-CoA | peroxisome | 6.2.1.3 | G_Thaps3a_29867 [Thaps3a_29867] | -

Genes: G_Thaps3a_38484, G_Thaps3a_29867, G_Thaps3a_9013, G_Thaps3a_24821, G_Thaps3a_21461, G_Thaps3a_23793, G_Thaps3a_264341, G_Thaps3u_1689, G_Thaps3a_259055, G_Thaps3a_36742